One subsystem of E3R18 (sirno/niche_expansion_data), a genome-scale metabolic model of an organism or community that the file does not name: 4 reactions and 3 genes.
The model file names no subsystems; reactions are grouped by the subsystem or pathway that their identifiers have in BiGG, VMH, KEGG or MetaCyc, so a group may be only a fragment of its pathway.

1. DCMP deaminase, EC 3.5.4.12
   DCMP + H+ + H2O <-> DUMP + Ammonium  (cytosol)
   Genes: SEED_fig_6666666_289138_peg_1246

2. ITP:cytidine 5'-phosphotransferase, EC 2.7.1.48
   Cytidine + ITP -> CMP + H+ + IDP  (cytosol)
   Genes: SEED_fig_6666666_289138_peg_2533

3. Pyruvate kinase(5), EC 2.7.1.40
   H+ + IDP + Phosphoenolpyruvate -> ITP + Pyruvate  (cytosol)
   Genes: SEED_fig_6666666_289138_peg_1189

4. Uridine kinase (ITP:Uridine), EC 2.7.1.48
   ITP + Uridine -> H+ + IDP + UMP  (cytosol)
   Genes: SEED_fig_6666666_289138_peg_2533

Subsystem: Pyrimidine metabolism